Lactobacillus plantarum strain DmCS_001 (Tjmoutinho/Lactobacillus): Pentose and glucuronate interconversions
Organism: Lactiplantibacillus plantarum
13 reactions and 18 genes.
The model file names no subsystems; reactions are grouped by the subsystem or pathway that their identifiers have in BiGG, VMH, KEGG or MetaCyc, so a group may be only a fragment of its pathway.

reaction | equation | compartment | EC | gene rule | PMID
rxn01385_c: Xylitol:NAD+ 2-oxidoreductase (D-xylulose-forming) | NAD + Xylitol <=> NADH + H+ + D-Lyxulose | cytosol | 1.1.1.9 | 1590_._143_._peg_._2744 | -
rxn01044_c: D-xylose aldose-ketose-isomerase | Xylose <=> D-Lyxulose | cytosol | 5.3.1.5 | 1590_._143_._peg_._2404 | -
rxn01114_c: ATP:D-ribulose 5-phosphotransferase | ATP + D-Ribulose <=> ADP + H+ + D-Ribulose5-phosphate | cytosol | 2.7.1.16, 2.7.1.47 | 1590_._143_._peg_._998 or 1590_._143_._peg_._1406 | -
rxn00213_c: UTP:alpha-D-glucose-1-phosphate uridylyltransferase | UTP + Glucose-1-phosphate <=> PPi + UDP-glucose | cytosol | 2.7.7.9 | 1590_._143_._peg_._1243 | -
rxn05122_c: rxn05122 | H2O + Digalacturonate <=> 2 D-Galacturonate | cytosol | 3.2.1.67 | 1590_._143_._peg_._2994 | -
rxn01124_c: 2-Dehydro-3-deoxy-D-gluconate:NAD+ 5-oxidoreductase | NAD + 2-keto-3-deoxygluconate <=> NADH + H+ + 2,5-Diketo-3-deoxy-D-gluconate | cytosol | 1.1.1.125, 1.1.1.127 | 1590_._143_._peg_._1050 or 1590_._143_._peg_._1050 | -
rxn01390_c: ATP:L-xylulose 1-phosphotransferase | ATP + L-Lyxulose <=> ADP + H+ + L-Xylulose 1-phosphate | cytosol | 2.7.1.5 | 1590_._143_._peg_._973 | -
rxn01308_c: L-xylulose 1-phosphate glycolaldehyde-lyase (glycerone-phosphate-forming) | L-Xylulose 1-phosphate <=> Glycerone-phosphate + Glycolaldehyde | cytosol | 4.1.2.19 | 1590_._143_._peg_._1003 or 1590_._143_._peg_._670 | -
rxn01291_c: L-Arabitol:NADP+ 1-oxidoreductase | NADP + L-Lyxitol <=> NADPH + H+ + L-Arabinose | cytosol | 1.1.1.21 | 1590_._143_._peg_._1523 or 1590_._143_._peg_._1843 or 1590_._143_._peg_._2040 | -
rxn01292_c: L-Arabinose aldose-ketose-isomerase | L-Arabinose <=> L-Ribulose | cytosol | 5.3.1.4 | 1590_._143_._peg_._1000 or 1590_._143_._peg_._1321 | -
rxn01763_c: ATP:L-ribulose 5-phosphotransferase | ATP + L-Ribulose <=> ADP + H+ + L-ribulose-5-phosphate | cytosol | 2.7.1.16 | 1590_._143_._peg_._998 | -
rxn04082_c: L-ribulose-5-phosphate 4-epimerase | L-ribulose-5-phosphate <=> D-Xylulose5-phosphate | cytosol | 5.1.3.4 | 1590_._143_._peg_._999 | -
rxn02321_c: L-ribulose-5-phosphate 3-epimerase | L-ribulose-5-phosphate <=> L-Xylulose 5-phosphate | cytosol | 5.-.-.-, 5.1.3.1, 5.1.3.22 | 1590_._143_._peg_._1062 or 1590_._143_._peg_._785 | -